SRR9275259.asm1 (Gibbons-Lab/2021_microbiome_course_data): Transport, Outer Membrane
Organism: an organism or community that the file does not name
16 reactions.
The model file names no subsystems; reactions are grouped by the subsystem or pathway that their identifiers have in BiGG, VMH, KEGG or MetaCyc, so a group may be only a fragment of its pathway.

- 2,5-diketo-D-gluconate [extracellular space] <=> 2,5-diketo-D-gluconate [periplasm]. 2 5 diketo D gluconate transport via diffusion  extracellular to periplasm, no gene assigned.
- Adenosine [extracellular space] <=> Adenosine [periplasm]. Adenosine transport via diffusion (extracellular to periplasm), no gene assigned. MetaNetX MNXR95460.
- Carbon monoxide [extracellular space] <=> Carbon monoxide [periplasm]. Co transport via diffusion (extracellular to periplasm), spontaneous (no gene). MetaNetX MNXR96863.
- Creatine cytosol [extracellular space] <=> Creatine cytosol [periplasm]. Creatine transport via diffusion  extracellular to periplasm, no gene assigned.
- Fe(III)dicitrate [extracellular space] + H+ [periplasm] => Fe(III)dicitrate [periplasm] + H+ [cytosol]. Ferric-dicitrate transport via ton system (extracellular), no gene assigned. MetaNetX MNXR99509.
- Fe-enterobactin [extracellular space] + H+ [periplasm] => Fe-enterobactin [periplasm] + H+ [cytosol]. Fe-enterobactin transport via ton system (extracellular), no gene assigned. MetaNetX MNXR99549.
- Glutarate [extracellular space] <=> Glutarate [periplasm]. Glutarate transport via diffusion  extracellular to periplasm, no gene assigned.
- Bicarbonate [extracellular space] <=> Bicarbonate [periplasm]. Bicarbonate transport via diffusion (extracellular to periplasm), no gene assigned. Rhea 28695, 28696; MetaNetX MNXR100484.
- Indole 3 acetate [periplasm] <=> Indole 3 acetate [extracellular space]. Indole 3 acetate transport  exterior, no gene assigned.
- Maltohexaose [extracellular space] => Maltohexaose [periplasm]. Maltohexaose transport via diffusion (extracellular to periplasm) irreversible, no gene assigned. MetaNetX MNXR101354.
- Maltose [extracellular space] => Maltose [periplasm]. MaltoseMaltotriose transport via diffusion (extracellular to periplasm) irreversible, no gene assigned. Rhea 33171, 33172; MetaNetX MNXR101364.
- 3 hydroxyhexanoic acid [periplasm] <=> 3 hydroxyhexanoic acid [extracellular space]. R 3 Hydroxy acid transport diffusion C60  extracellular to periplasm, no gene assigned.
- 3 hydroxyoctanoic acid [periplasm] <=> 3 hydroxyoctanoic acid [extracellular space]. R 3 Hydroxy acid transport diffusion C80  extracellular to periplasm, no gene assigned.
- H+ [periplasm] + Salmochelin-S4-Fe-III [extracellular space] => H+ [cytosol] + Salmochelin-S4-Fe-III [periplasm]. Salmochelin S4 Fe III transport via ton system extracellular, no gene assigned. MetaNetX MNXR104258.
- 2 4 6 Trinitrotoluene [extracellular space] => 2 4 6 Trinitrotoluene [periplasm]. Trinitrotoluene transport via diffusion  extracellular to periplasm  irreversible, no gene assigned.
- Uridine [extracellular space] <=> Uridine [periplasm]. Uridine transport via diffusion (extracellular to periplasm), no gene assigned. MetaNetX MNXR105165.